One subsystem of Sphingomonas sp. Leaf34 (dtriadis/ModelSEEDpy), a genome-scale metabolic model of Sphingomonas sp. Leaf34: 117 reactions and 91 genes.
The model file names no subsystems; reactions are grouped by the subsystem or pathway that their identifiers have in BiGG, VMH, KEGG or MetaCyc, so a group may be only a fragment of its pathway.

1. ADNt2r
   H+ [extracellular] + Adenosine [extracellular] <-> H+ [cytosol] + Adenosine [cytosol]
   Genes: ASF00_RS03670

2. Transport of dicarboxylates, extracellular, EC 2.A.56.-.-
   H+ [extracellular] + Fumarate [extracellular] <-> H+ [cytosol] + Fumarate [cytosol]
   Genes: ASF00_RS08270 or ASF00_RS14295 or ASF00_RS15620

3. nitrite transport in via proton symport, reversible
   H+ [extracellular] + Nitrite [extracellular] <-> H+ [cytosol] + Nitrite [cytosol]
   Genes: ASF00_RS07140 or ASF00_RS07955

4. Transport of succinate, extracellular, EC 2.A.56.-.-
   Succinate [extracellular] + H+ [extracellular] <-> Succinate [cytosol] + H+ [cytosol]
   Genes: ASF00_RS08270 or ASF00_RS14295 or ASF00_RS15620

5. L-methionine R-oxide transport via ABC system
   H2O [cytosol] + ATP [cytosol] + L-methionine R-oxide [extracellular] -> ADP [cytosol] + Phosphate [cytosol] + H+ [cytosol] + L-methionine R-oxide [cytosol]
   Genes: ASF00_RS00720 and ASF00_RS00725

6. Lead (Pb+2) ABC transporter
   H2O [cytosol] + ATP [cytosol] + Pb [cytosol] -> ADP [cytosol] + Phosphate [cytosol] + H+ [cytosol] + Pb [extracellular]
   Genes: ASF00_RS01205

7. oligopeptide-transporting ATPase, EC 3.6.3.23, 3.A.1.5.-
   H2O [cytosol] + ATP [cytosol] + L-alanylglycine [extracellular] -> ADP [cytosol] + Phosphate [cytosol] + H+ [cytosol] + L-alanylglycine [cytosol]
   Genes: ASF00_RS12800

8. Dipeptide transport via ABC system (ala-thr), EC 3.A.1.5.-
   H2O [cytosol] + ATP [cytosol] + ala-L-Thr-L [extracellular] -> ADP [cytosol] + Phosphate [cytosol] + H+ [cytosol] + ala-L-Thr-L [cytosol]
   Genes: ASF00_RS12800

9. phosphate ABC transporter permease protein
   PPi [cytosol] + H+ [cytosol] -> PPi [extracellular] + H+ [extracellular]
   Genes: ASF00_RS12880 or ASF00_RS10965

10. Dipeptide transport via ABC system (ala-glu), EC 3.A.1.5.-
   H2O [cytosol] + ATP [cytosol] + ala-L-glu-L [extracellular] -> ADP [cytosol] + Phosphate [cytosol] + H+ [cytosol] + ala-L-glu-L [cytosol]
   Genes: ASF00_RS12800

11. salicin transport via PEP:Pyr PTS
   Phosphoenolpyruvate [cytosol] + Salicin [extracellular] <-> Pyruvate [cytosol] + Salicin-6P [cytosol]
   Genes: ASF00_RS02650 or ASF00_RS03365

12. D-glucosamine transport via PEP:Pyr PTS
   Phosphoenolpyruvate [cytosol] + GLUM [extracellular] <-> Pyruvate [cytosol] + D-Glucosamine phosphate [cytosol]
   Genes: ASF00_RS02650 or ASF00_RS03365

13. D-fructose transport via PEP:Pyr PTS
   Phosphoenolpyruvate [cytosol] + D-Fructose [extracellular] <-> Pyruvate [cytosol] + D-fructose-1-phosphate [cytosol]
   Genes: ASF00_RS02650 or ASF00_RS03365

14. mannitol transport via PEP:Pyr PTS
   Phosphoenolpyruvate [cytosol] + D-Mannitol [extracellular] <-> Pyruvate [cytosol] + D-mannitol-1-phosphate [cytosol]
   Genes: ASF00_RS02650 or ASF00_RS03365

15. maltose transport via PEP:Pyr PTS
   Phosphoenolpyruvate [cytosol] + Maltose [extracellular] <-> Pyruvate [cytosol] + maltose-6-phosphate [cytosol]
   Genes: ASF00_RS02650 or ASF00_RS03365

16. sucrose transport via PEP:Pyr PTS
   Phosphoenolpyruvate [cytosol] + Sucrose [extracellular] <-> Pyruvate [cytosol] + 6-Phosphosucrose [cytosol]
   Genes: ASF00_RS02650 or ASF00_RS03365

17. Galactitol transport via PEP:Pyr PTS
   Phosphoenolpyruvate [cytosol] + Dulcose [extracellular] <-> Pyruvate [cytosol] + Galactitol 1-phosphate [cytosol]
   Genes: ASF00_RS02650 or ASF00_RS03365

18. N-Acetyl-D-glucosamine transport via PEP:Pyr PTS
   Phosphoenolpyruvate [cytosol] + N-Acetyl-D-glucosamine [extracellular] <-> Pyruvate [cytosol] + N-Acetyl-D-glucosamine 6-phosphate [cytosol]
   Genes: ASF00_RS02650 or ASF00_RS03365

19. arbutin transport via PEP:Pyr PTS
   Phosphoenolpyruvate [cytosol] + Ursin [extracellular] <-> Pyruvate [cytosol] + Arbutin-6P [cytosol]
   Genes: ASF00_RS02650 or ASF00_RS03365

20. D-mannose transport via PEP:Pyr PTS
   Phosphoenolpyruvate [cytosol] + D-Mannose [extracellular] <-> Pyruvate [cytosol] + D-mannose-6-phosphate [cytosol]
   Genes: ASF00_RS02650 or ASF00_RS03365

21. trehalose transport via PEP:Pyr PTS
   Phosphoenolpyruvate [cytosol] + TRHL [extracellular] <-> Pyruvate [cytosol] + Trehalose 6-phosphate [cytosol]
   Genes: ASF00_RS02650 or ASF00_RS03365

22. pyruvate reversible transport via proton symport
   Pyruvate [extracellular] + H+ [extracellular] <-> Pyruvate [cytosol] + H+ [cytosol]

23. Cadmium-translocating P-type ATPase, EC 3.6.3.3, 3.6.3.46, 3.A.3.-.-
   H2O [cytosol] + ATP [cytosol] + Cd2+ [cytosol] -> ADP [cytosol] + Phosphate [cytosol] + H+ [cytosol] + Cd2+ [extracellular]
   Genes: ASF00_RS01205

24. cadminum transport out via antiport
   H+ [extracellular] + K+ [extracellular] + Cd2+ [cytosol] <-> H+ [cytosol] + K+ [cytosol] + Cd2+ [extracellular]
   Genes: ASF00_RS03180 or ASF00_RS13435

25. INSt2r
   H+ [extracellular] + Inosine [extracellular] <-> H+ [cytosol] + Inosine [cytosol]
   Genes: ASF00_RS03670

26. Transport of cytidine, extracellular
   H+ [extracellular] + Cytidine [extracellular] <-> H+ [cytosol] + Cytidine [cytosol]
   Genes: ASF00_RS03670

27. calcium transport in/out via proton antiporter, EC 2.A.19.-.-
   Ca2+ [cytosol] + H+ [extracellular] <-> Ca2+ [extracellular] + H+ [cytosol]
   Genes: ASF00_RS00455

28. Transport of thymidine, extracellular
   H+ [extracellular] + Thymidine [extracellular] <-> H+ [cytosol] + Thymidine [cytosol]
   Genes: ASF00_RS03670

29. L-arabinose transport via proton symport
   H+ [extracellular] + L-Arabinose [extracellular] <-> H+ [cytosol] + L-Arabinose [cytosol]
   Genes: ASF00_RS16790

30. oligopeptide-transporting ATPase, EC 3.6.3.23, 3.A.1.5.-
   H2O [cytosol] + ATP [cytosol] + Cys-Gly [extracellular] -> ADP [cytosol] + Phosphate [cytosol] + H+ [cytosol] + Cys-Gly [cytosol]
   Genes: ASF00_RS12800

31. Ammonia transport via diffusion
   NH3 [extracellular] <-> NH3 [cytosol]
   Genes: ASF00_RS03990

32. potassium irreversible transport via proton symporter, EC 2.A.37.-.-
   H+ [extracellular] + K+ [extracellular] <-> H+ [cytosol] + K+ [cytosol]
   Genes: ASF00_RS10085 or ASF00_RS16625

33. oligopeptide-transporting ATPase, EC 3.6.3.23, 3.A.1.5.-
   H2O [cytosol] + ATP [cytosol] + Gly-Met [extracellular] -> ADP [cytosol] + Phosphate [cytosol] + H+ [cytosol] + Gly-Met [cytosol]
   Genes: ASF00_RS12800

34. phosphate-transporting ATPase, EC 3.6.3.27, 3.A.1.7.-, 7.3.2.1
   H2O [cytosol] + ATP [cytosol] + Phosphate [extracellular] -> ADP [cytosol] + 2 Phosphate [cytosol] + H+ [cytosol]
   Genes: (ASF00_RS01275 and ASF00_RS01280 and ASF00_RS01285 and ASF00_RS01270) or ASF00_RS03120 or ASF00_RS14075

35. nonpolar-amino-acid-transporting ATPase, EC 3.6.3.22
   H2O [cytosol] + ATP [cytosol] + L-Methionine [extracellular] -> ADP [cytosol] + Phosphate [cytosol] + L-Methionine [cytosol] + H+ [cytosol]
   Genes: ASF00_RS00720 and ASF00_RS00715 and ASF00_RS00725

36. Transport of citrate, extracellular, EC 2.A.1.6.-
   H+ [extracellular] + Citrate [extracellular] <-> H+ [cytosol] + Citrate [cytosol]
   Genes: ASF00_RS07005

37. Transport of deoxyadenosine, extracellular
   H+ [extracellular] + Deoxyadenosine [extracellular] <-> H+ [cytosol] + Deoxyadenosine [cytosol]
   Genes: ASF00_RS03670

38. Uridine permease
   H+ [extracellular] + Uridine [extracellular] <-> H+ [cytosol] + Uridine [cytosol]
   Genes: ASF00_RS03670

39. oligopeptide-transporting ATPase, EC 3.6.3.23, 3.A.1.5.-
   H2O [cytosol] + ATP [cytosol] + ala-L-asp-L [extracellular] -> ADP [cytosol] + Phosphate [cytosol] + H+ [cytosol] + ala-L-asp-L [cytosol]
   Genes: ASF00_RS12800

40. Transport of deoxycytidine, extracellular
   H+ [extracellular] + Deoxycytidine [extracellular] <-> H+ [cytosol] + Deoxycytidine [cytosol]
   Genes: ASF00_RS03670

41. Gly-Phe ABC transporters, EC 3.A.1.5.-
   H2O [cytosol] + ATP [cytosol] + Gly-Phe [extracellular] -> ADP [cytosol] + Phosphate [cytosol] + H+ [cytosol] + Gly-Phe [cytosol]
   Genes: ASF00_RS12800

42. D-xylose transport in via proton symport
   H+ [extracellular] + Xylose [extracellular] <-> H+ [cytosol] + Xylose [cytosol]
   Genes: ASF00_RS16790 or ASF00_RS10890

43. D-methionine transport via ABC system, EC 7.4.2.j
   H2O [cytosol] + ATP [cytosol] + D-Methionine [extracellular] -> ADP [cytosol] + Phosphate [cytosol] + H+ [cytosol] + D-Methionine [cytosol]
   Genes: ASF00_RS00720 and ASF00_RS00725

44. Aspartate-H+ symport
   L-Aspartate [extracellular] + H+ [extracellular] <-> L-Aspartate [cytosol] + H+ [cytosol]
   Genes: ASF00_RS03770

45. Gly-Cys ABC transporters, EC 3.A.1.5.-
   H2O [cytosol] + ATP [cytosol] + Gly-Cys [extracellular] -> ADP [cytosol] + Phosphate [cytosol] + H+ [cytosol] + Gly-Cys [cytosol]
   Genes: ASF00_RS12800

46. D-glucuronate transport via proton symport, reversible, EC 2.A.1.14.-
   H+ [extracellular] + Glucuronate [extracellular] <-> H+ [cytosol] + Glucuronate [cytosol]
   Genes: ASF00_RS05755 or ASF00_RS10635

47. NADH dehydrogenase (ubiquinone-8 & 3.5 protons), EC 1.6.5.3
   NADH [cytosol] + 4.5 H+ [cytosol] + Ubiquinone-8 [cytosol] -> NAD [cytosol] + 3.5 H+ [extracellular] + Ubiquinol-8 [cytosol]
   Genes: ASF00_RS09575 and ASF00_RS09570 and ASF00_RS09545 and ASF00_RS09565 and ASF00_RS09555 and ASF00_RS09510 and ASF00_RS09550 and ASF00_RS09535 and ASF00_RS09520 and ASF00_RS09560 and ASF00_RS09525 and ASF00_RS09515 and ASF00_RS09540 and ASF00_RS09530

48. oligopeptide-transporting ATPase, EC 3.6.3.23, 3.A.1.5.-
   H2O [cytosol] + ATP [cytosol] + Gly-Gln [extracellular] -> ADP [cytosol] + Phosphate [cytosol] + H+ [cytosol] + Gly-Gln [cytosol]
   Genes: ASF00_RS12800

49. D-galacturonate transport via proton symport, reversible, EC 2.A.1.14.-
   H+ [extracellular] + D-Galacturonate [extracellular] <-> H+ [cytosol] + D-Galacturonate [cytosol]
   Genes: ASF00_RS05755 or ASF00_RS10635

50. Heme transport via ABC system
   H2O [cytosol] + ATP [cytosol] + Heme [extracellular] -> ADP [cytosol] + Phosphate [cytosol] + Heme [cytosol] + H+ [cytosol]
   Genes: ASF00_RS16750 or ASF00_RS10130

51. D-galactose transport in via proton symport
   H+ [extracellular] + Galactose [extracellular] <-> H+ [cytosol] + Galactose [cytosol]
   Genes: ASF00_RS16790 or ASF00_RS01005 or ASF00_RS10830 or ASF00_RS14845

52. Maltose-ABC transport, EC 3.6.3.18, 3.6.3.19, 3.A.1.1.-
   H2O [cytosol] + ATP [cytosol] + Maltose [extracellular] -> ADP [cytosol] + Phosphate [cytosol] + H+ [cytosol] + Maltose [cytosol]
   Genes: ASF00_RS07370

53. Inorganic phosphate transporter, EC 2.A.20.-.-
   Phosphate [cytosol] + H+ [cytosol] -> Phosphate [extracellular] + H+ [extracellular]
   Genes: ASF00_RS12880 or ASF00_RS10965

54. ZN2t4
   Zn2+ [cytosol] + H+ [extracellular] + K+ [extracellular] <-> Zn2+ [extracellular] + H+ [cytosol] + K+ [cytosol]
   Genes: ASF00_RS03180 or ASF00_RS13435

55. Gly-Try ABC transporters, EC 3.A.1.5.-
   H2O [cytosol] + ATP [cytosol] + Gly-Tyr [extracellular] -> ADP [cytosol] + Phosphate [cytosol] + H+ [cytosol] + Gly-Tyr [cytosol]
   Genes: ASF00_RS12800

56. Proton sodium antiport
   H+ [cytosol] + Na+ [extracellular] <-> H+ [extracellular] + Na+ [cytosol]
   Genes: ASF00_RS03390 or ASF00_RS09755 or ASF00_RS13015

57. manganese transport in via proton symport, EC 2.A.55.-.-
   Mn2+ [extracellular] + H+ [extracellular] -> Mn2+ [cytosol] + H+ [cytosol]
   Genes: ASF00_RS15810

58. L-methionine S-oxide transport via ABC system
   H2O [cytosol] + ATP [cytosol] + L-Methionine S-oxide [extracellular] -> ADP [cytosol] + Phosphate [cytosol] + H+ [cytosol] + L-Methionine S-oxide [cytosol]
   Genes: ASF00_RS00720 and ASF00_RS00725

59. oligopeptide-transporting ATPase, EC 3.6.3.23, 3.A.1.5.-
   H2O [cytosol] + ATP [cytosol] + Ala-Leu [extracellular] -> ADP [cytosol] + Phosphate [cytosol] + H+ [cytosol] + Ala-Leu [cytosol]
   Genes: ASF00_RS12800

60. D-malate transport in via proton symport
   H+ [extracellular] + D-Malate [extracellular] <-> H+ [cytosol] + D-Malate [cytosol]
   Genes: ASF00_RS08270 or ASF00_RS14295 or ASF00_RS15620

61. oligopeptide-transporting ATPase, EC 3.6.3.23
   H2O [cytosol] + ATP [cytosol] + gly-asp-L [extracellular] -> ADP [cytosol] + Phosphate [cytosol] + H+ [cytosol] + gly-asp-L [cytosol]
   Genes: ASF00_RS12800

62. D-glucose transport via PEP:Pyr PTS
   D-Glucose [extracellular] + Phosphoenolpyruvate [cytosol] -> Pyruvate [cytosol] + D-glucose-6-phosphate [cytosol]
   Genes: ASF00_RS02650 or ASF00_RS03365

63. nitrate transport in via proton symport
   H+ [extracellular] + Nitrate [extracellular] -> H+ [cytosol] + Nitrate [cytosol]
   Genes: ASF00_RS07955

64. Nitrate reductase cytochrome-c type (2 protons translocated)
   3 H+ [extracellular] + Nitrate [cytosol] + Cytochrome c2+ [cytosol] -> H2O [cytosol] + Nitrite [cytosol] + Cytochrome c3+ [cytosol]
   Genes: ASF00_RS07970

65. cytochrome-c reductase (ubiquinol: 2 protons)
   Ubiquinol-8 [cytosol] + 2 Cytochrome c3+ [cytosol] -> 2 H+ [extracellular] + Ubiquinone-8 [cytosol] + 2 Cytochrome c2+ [cytosol]
   Genes: ASF00_RS14925 and ASF00_RS14920

66. cytochrome-c oxidase (2 protons translocated)
   0.5 O2 [cytosol] + 4 H+ [cytosol] + 3 Cytochrome c2+ [cytosol] <-> H2O [cytosol] + 2 H+ [extracellular] + 3 Cytochrome c3+ [cytosol]
   Genes: (ASF00_RS05745 or ASF00_RS17025) and (ASF00_RS05740 or ASF00_RS17050) and (ASF00_RS05740 or ASF00_RS17030)

67. Nitrate reductase (Menaquinol-8) (periplasm)
   H+ [extracellular] + Nitrate [cytosol] + Menaquinol 8 [cytosol] -> H2O [cytosol] + Nitrite [cytosol] + Menaquinone 8 [cytosol]
   Genes: ASF00_RS07970

68. Nitrate reductase (Ubiquinol-8) (periplasm), EC 1.7.99.4
   H+ [extracellular] + Nitrate [cytosol] + Ubiquinol-8 [cytosol] -> H2O [cytosol] + Nitrite [cytosol] + Ubiquinone-8 [cytosol]
   Genes: ASF00_RS07970

69. GLUt2
   L-Glutamate [extracellular] + H+ [extracellular] <-> L-Glutamate [cytosol] + H+ [cytosol]
   Genes: ASF00_RS03770

70. Dipeptide transport via ABC system (gly-pro-L), EC 3.A.1.5.-
   H2O [cytosol] + ATP [cytosol] + gly-pro-L [extracellular] -> ADP [cytosol] + Phosphate [cytosol] + H+ [cytosol] + gly-pro-L [cytosol]
   Genes: ASF00_RS12800

71. magnesium transport in/out via permease (no H+), EC 1.A.35.-.-
   Mg [cytosol] <-> Mg [extracellular]
   Genes: ASF00_RS00730 or ASF00_RS04145

72. sulfate transport in via proton symport, EC 2.A.53.-.-
   Sulfate [extracellular] + H+ [extracellular] <-> Sulfate [cytosol] + H+ [cytosol]
   Genes: ASF00_RS06670

73. Gly-Leu ABC transporters, EC 3.A.1.5.-
   H2O [cytosol] + ATP [cytosol] + Gly-Leu [extracellular] -> ADP [cytosol] + Phosphate [cytosol] + H+ [cytosol] + Gly-Leu [cytosol]
   Genes: ASF00_RS12800

74. Vitamin ABC transport
   H2O [cytosol] + ATP [cytosol] + Vitamin B12 [extracellular] -> ADP [cytosol] + Phosphate [cytosol] + H+ [cytosol] + Vitamin B12 [cytosol]
   Genes: ASF00_RS02495

75. Dipeptide transport via ABC system (gly-glu)
   H2O [cytosol] + ATP [cytosol] + gly-glu-L [extracellular] -> ADP [cytosol] + Phosphate [cytosol] + H+ [cytosol] + gly-glu-L [cytosol]
   Genes: ASF00_RS12800

76. oligopeptide-transporting ATPase, EC 3.6.3.23, 3.A.1.5.-
   H2O [cytosol] + ATP [cytosol] + Ala-Gln [extracellular] -> ADP [cytosol] + Phosphate [cytosol] + H+ [cytosol] + Ala-Gln [cytosol]
   Genes: ASF00_RS12800

77. Dipeptide transport via ABC system (met-ala), EC 3.A.1.5.-
   H2O [cytosol] + ATP [cytosol] + met-L-ala-L [extracellular] -> ADP [cytosol] + Phosphate [cytosol] + H+ [cytosol] + met-L-ala-L [cytosol]
   Genes: ASF00_RS12800

78. Dipeptide transport via ABC system (gly-asn), EC 3.A.1.5.-
   H2O [cytosol] + ATP [cytosol] + gly-asn-L [extracellular] -> ADP [cytosol] + Phosphate [cytosol] + H+ [cytosol] + gly-asn-L [cytosol]
   Genes: ASF00_RS12800

79. Potassium uptake, EC 1.A.1.-.-
   K+ [cytosol] -> K+ [extracellular]
   Genes: ASF00_RS10780 or ASF00_RS14555 or ASF00_RS16800

80. oligopeptide-transporting ATPase, EC 3.6.3.23, 3.A.1.5.-
   H2O [cytosol] + ATP [cytosol] + Ala-His [extracellular] -> ADP [cytosol] + Phosphate [cytosol] + H+ [cytosol] + Ala-His [cytosol]
   Genes: ASF00_RS12800

81. Adenosylcobalamin transport via ABC system (periplasm), EC 3.6.3.33
   H2O [cytosol] + ATP [cytosol] + Calomide [extracellular] -> ADP [cytosol] + Phosphate [cytosol] + H+ [cytosol] + Calomide [cytosol]
   Genes: ASF00_RS02495

82. choline transport via proton symport (periplasm)
   H+ [extracellular] + Choline [extracellular] <-> H+ [cytosol] + Choline [cytosol]
   Genes: ASF00_RS14610

83. iron (II) transport via diffusion (extracellular to periplasm)
   Fe2+ [cytosol] <-> Fe2+ [extracellular]
   Genes: ASF00_RS04850

84. NAD(P) transhydrogenase (periplasm), EC 1.6.1.1
   NADH [cytosol] + NADP [cytosol] + 2 H+ [extracellular] -> NAD [cytosol] + NADPH [cytosol] + 2 H+ [cytosol]
   Genes: ASF00_RS03710 and ASF00_RS03720 and ASF00_RS03705

85. deoxyuridine transport in via proton symport (periplasm)
   H+ [extracellular] + Deoxyuridine [extracellular] <-> H+ [cytosol] + Deoxyuridine [cytosol]
   Genes: ASF00_RS03670

86. K(+)-importing ATPase, EC 3.6.3.10, 3.6.3.12, 7.2.2.d
   H2O [cytosol] + ATP [cytosol] + K+ [extracellular] -> ADP [cytosol] + Phosphate [cytosol] + H+ [cytosol] + K+ [cytosol]
   Genes: ASF00_RS03280 and ASF00_RS03285 and ASF00_RS03275

87. Cob(1)alamin transport via ABC system (periplasm), EC 3.6.3.33
   H2O [cytosol] + ATP [cytosol] + Cbl [extracellular] -> ADP [cytosol] + Phosphate [cytosol] + H+ [cytosol] + Cbl [cytosol]
   Genes: ASF00_RS02495 and (ASF00_RS02505 or ASF00_RS02510 or ASF00_RS05915)

88. deoxyinosine transport in via proton symport (periplasm)
   H+ [extracellular] + Deoxyinosine [extracellular] <-> H+ [cytosol] + Deoxyinosine [cytosol]
   Genes: ASF00_RS03670

89. deoxyguanosine transport in via proton symport (periplasm)
   H+ [extracellular] + Deoxyguanosine [extracellular] <-> H+ [cytosol] + Deoxyguanosine [cytosol]
   Genes: ASF00_RS03670

90. hydrogenase (ubiquinone-8: 2 protons) (periplasm), EC 1.18.99.1
   2 H+ [cytosol] + H2 [cytosol] + Ubiquinone-8 [cytosol] -> 2 H+ [extracellular] + Ubiquinol-8 [cytosol]
   Genes: ASF00_RS04350

91. cobalt (Co+2) transport via diffusion (extracellular to periplasm)
   Co2+ [cytosol] <-> Co2+ [extracellular]
   Genes: ASF00_RS00730 or ASF00_RS04145

92. chloride (Cl-1) transport via diffusion (extracellular to periplasm)
   Cl- [extracellular] <-> Cl- [cytosol]
   Genes: ASF00_RS06130 or ASF00_RS14255

93. Mercury (Hg+2) ABC transporter (periplasm)
   H2O [cytosol] + ATP [cytosol] + Hg2+ [cytosol] -> ADP [cytosol] + Phosphate [cytosol] + H+ [cytosol] + Hg2+ [extracellular]
   Genes: ASF00_RS01205

94. Methanethiol Transport
   MTTL [extracellular] <-> MTTL [cytosol]

95. H2Ot5
   H2O [extracellular] <-> H2O [cytosol]

96. Tetrathionate transport in via proton symport
   H+ [extracellular] + Tetrathionate [extracellular] <-> H+ [cytosol] + Tetrathionate [cytosol]

97. acetate reversible transport via proton symport, EC 2.A.1.13.-
   Acetate [extracellular] + H+ [extracellular] <-> Acetate [cytosol] + H+ [cytosol]

98. formate transport in via proton symport
   Formate [extracellular] + H+ [extracellular] <-> Formate [cytosol] + H+ [cytosol]

99. ATP phosphohydrolase (ferric-ion-transporting), EC 3.6.3.30, 7.2.2.e
   H2O [cytosol] + ATP [cytosol] + fe3 [extracellular] -> ADP [cytosol] + Phosphate [cytosol] + H+ [cytosol] + fe3 [cytosol]

100. O2 transport via diffusion
   O2 [extracellular] -> O2 [cytosol]

101. Methanol diffusion
   Methanol [extracellular] <-> Methanol [cytosol]

102. CO2 transporter via diffusion
   CO2 [extracellular] <-> CO2 [cytosol]

103. ethanol transport via diffusion (extracellular to periplasm)
   Ethanol [cytosol] <-> Ethanol [extracellular]

104. acetaldehyde transport via diffusion (extracellular to periplasm)
   Acetaldehyde [cytosol] <-> Acetaldehyde [extracellular]

105. hydrogen transport via diffusion (extracellular to periplasm)
   H2 [cytosol] <-> H2 [extracellular]

106. D-lactate transport via proton symport (periplasm)
   H+ [extracellular] + D-Lactate [extracellular] <-> H+ [cytosol] + D-Lactate [cytosol]

107. h2s transport (periplasm)
   H2S [cytosol] <-> H2S [extracellular]

108. sulfite transport via diffusion (extracellular to periplasm)
   Sulfite [cytosol] -> Sulfite [extracellular]

109. thiosulfate transport via diffusion (extracellular to periplasm)
   H2S2O3 [cytosol] <-> H2S2O3 [extracellular]

110. Trimetaphosphate transport in via proton symport
   H+ [extracellular] + Thiamine phosphate [extracellular] -> H+ [cytosol] + Thiamine phosphate [cytosol]

111. Copper transport via ABC system
   H2O [cytosol] + ATP [cytosol] + Cu2+ [extracellular] -> ADP [cytosol] + Phosphate [cytosol] + Cu2+ [cytosol] + H+ [cytosol]
   Genes: ASF00_RS01205

112. Copper-transporting ATPase, EC 3.6.3.-, 3.6.3.4, 3.A.3.-.-
   H2O [cytosol] + ATP [cytosol] + Cu2+ [cytosol] -> ADP [cytosol] + Phosphate [cytosol] + Cu2+ [extracellular] + H+ [cytosol]
   Genes: ASF00_RS01205

113. cytochrome-bd oxidase (2 protons translocated)
   0.5 O2 [cytosol] + 4 H+ [cytosol] + cytochrome-bo-red [cytosol] -> H2O [cytosol] + 2 H+ [extracellular] + cytochrome-bo-ox [cytosol]
   Genes: ASF00_RS17560 and ASF00_RS17565 and ASF00_RS17550 and ASF00_RS17555

114. cytochrome-bo reductase (ubiquinol: 2 protons)
   Ubiquinol-8 [cytosol] + cytochrome-bo-ox [cytosol] -> 2 H+ [extracellular] + Ubiquinone-8 [cytosol] + cytochrome-bo-red [cytosol]
   Genes: ASF00_RS17560 and ASF00_RS17565 and ASF00_RS17550 and ASF00_RS17555

115. cytochrome-bd oxidase (2 protons translocated)
   0.5 O2 [cytosol] + 4 H+ [cytosol] + cytochrome-bd-red [cytosol] -> H2O [cytosol] + 2 H+ [extracellular] + cytochrome-bd-ox [cytosol]
   Genes: ASF00_RS04345 and ASF00_RS04350

116. cytochrome-bd reductase (ubiquinol: 2 protons)
   Ubiquinol-8 [cytosol] + cytochrome-bd-ox [cytosol] -> 2 H+ [extracellular] + Ubiquinone-8 [cytosol] + cytochrome-bd-red [cytosol]
   Genes: ASF00_RS04345 and ASF00_RS04350

117. cytochrome-bd reductase (menaquinol: 2 protons)
   Menaquinol 8 [cytosol] + cytochrome-bd-ox [cytosol] -> 2 H+ [extracellular] + Menaquinone 8 [cytosol] + cytochrome-bd-red [cytosol]
   Genes: ASF00_RS04345 and ASF00_RS04350

Genes: ASF00_RS03670, ASF00_RS08270, ASF00_RS14295, ASF00_RS15620, ASF00_RS07140, ASF00_RS07955, ASF00_RS00720, ASF00_RS00725, ASF00_RS01205, ASF00_RS12800, ASF00_RS12880, ASF00_RS10965, ASF00_RS02650, ASF00_RS03365, ASF00_RS00455, ASF00_RS16790, ASF00_RS03990, ASF00_RS10085, ASF00_RS16625, ASF00_RS01275, ASF00_RS01280, ASF00_RS01285, ASF00_RS01270, ASF00_RS03120, ASF00_RS14075, ASF00_RS00715, ASF00_RS07005, ASF00_RS10890, ASF00_RS03770, ASF00_RS05755, ASF00_RS10635, ASF00_RS09575, ASF00_RS09570, ASF00_RS09545, ASF00_RS09565, ASF00_RS09555, ASF00_RS09510, ASF00_RS09550, ASF00_RS09535, ASF00_RS09520, ASF00_RS09560, ASF00_RS09525, ASF00_RS09515, ASF00_RS09540, ASF00_RS09530, ASF00_RS16750, ASF00_RS10130, ASF00_RS01005, ASF00_RS10830, ASF00_RS14845, ASF00_RS07370, ASF00_RS03180, ASF00_RS13435, ASF00_RS03390, ASF00_RS09755, ASF00_RS13015, ASF00_RS15810, ASF00_RS00730, ASF00_RS04145, ASF00_RS06670, ASF00_RS02495, ASF00_RS10780, ASF00_RS14555, ASF00_RS16800, ASF00_RS07970, ASF00_RS17560, ASF00_RS17565, ASF00_RS17550, ASF00_RS17555, ASF00_RS04345, ASF00_RS04350, ASF00_RS14610, ASF00_RS04850, ASF00_RS03710, ASF00_RS03720, ASF00_RS03705, ASF00_RS03280, ASF00_RS03285, ASF00_RS03275, ASF00_RS02505, ASF00_RS02510, ASF00_RS05915, ASF00_RS14925, ASF00_RS14920, ASF00_RS05745, ASF00_RS17025, ASF00_RS05740, ASF00_RS17050, ASF00_RS17030, ASF00_RS06130, ASF00_RS14255

Subsystem: Transport